iCyj826 (Fxe/biomodels): Fatty acid elongation
Organism: an organism or community that the file does not name
8 reactions and 2 genes.
The model file names no subsystems; reactions are grouped by the subsystem or pathway that their identifiers have in BiGG, VMH, KEGG or MetaCyc, so a group may be only a fragment of its pathway.

1. Hexanoyl-CoA:acetyl-CoA C-acyltransferase, EC 2.3.1.16
   Acetyl-CoA + Hexanoyl-CoA <=> CoA + 3-Oxooctanoyl-CoA  (cytosol)
   Genes: Cyan7822_1326

2. Decanoyl-CoA:acetyl-CoA C-acyltransferase, EC 2.3.1.16
   Acetyl-CoA + Decanoyl-CoA <=> CoA + 3-Oxododecanoyl-CoA  (cytosol)
   Genes: Cyan7822_1326

3. myristoyl-CoA:acetylCoA C-myristoyltransferase, EC 2.3.1.16
   Acetyl-CoA + Myristoyl-CoA <=> CoA + 3-Oxopalmitoyl-CoA  (cytosol)
   Genes: Cyan7822_1326

4. Octanoyl-CoA:acetyl-CoA C-acyltransferase, EC 2.3.1.16
   Acetyl-CoA + Octanoyl-CoA <=> CoA + 3-Oxodecanoyl-CoA  (cytosol)
   Genes: Cyan7822_1326

5. Acetyl-CoA:acetyl-CoA C-acetyltransferase, EC 2.3.1.16
   Acetyl-CoA + Butyryl-CoA <=> CoA + 3-Oxohexanoyl-CoA  (cytosol)
   Genes: Cyan7822_1326

6. Acyl-CoA:acetyl-CoA C-acyltransferase, EC 2.3.1.16
   Acetyl-CoA + Acyl-CoA <=> CoA + 3-Oxoacyl-CoA  (cytosol)
   Genes: Cyan7822_1326

7. (3R)-3-Hydroxyacyl-CoA:NADP+ oxidoreductase, EC 1.1.1.36
   NADP + (R)-3-Hydroxyacyl-CoA <=> H+ + NADPH + 3-Oxoacyl-CoA  (cytosol)
   Genes: Cyan7822_1327

8. Lauroyl-CoA:acetyl-CoA C-acyltransferase, EC 2.3.1.16
   Acetyl-CoA + Lauroyl-CoA <=> CoA + 3-Oxotetradecanoyl-CoA  (cytosol)
   Genes: Cyan7822_1326